AGORA2 Escherichia coli 2762100: Geraniol degradation
Organism: Escherichia coli 2762100
4 reactions and 8 genes.

1. geranyl-diphosphate diphosphate-lyase [(3R)-linalool-forming] (GDPDPL)
   Geranyl diphosphate + H2O <=> (3R)-Linalool + Diphosphate  (cytosol)
   Genes: WP_000424181.1 or EC2762100_RS19365

2. geranial:NAD+ oxidoreductase (GRNLOR)
   H2O + NAD+ + trans-Citral <=> Geranic acid + 2 H+ + NADH  (cytosol)
   Genes: EC2762100_RS06235 or WP_000799956.1

3. 3-hydroxy-5-methylhex-4-enoyl-CoA:NAD+ oxidoreductase (HMHOR)
   3-Hydroxy-5-methylhex-4-enoyl-CoA + NAD+ <=> 5-Methyl-3-oxo-4-hexenoyl-CoA + H+ + NADH  (cytosol)
   Genes: EC2762100_RS04050 or EC2762100_RS12120

4. 3-hydroxy-3-(4-methylpent-3-en-1-yl)glutaryl-CoA acetate-lyase (HMPGCOAAL)
   3-Hydroxy-3-(4-methylpent-3-en-1-yl)glutaryl-CoA <=> 7-Methyl-3-oxo-6-octenoyl-CoA + Acetate  (cytosol)
   Genes: WP_000224714.1 or EC2762100_RS07230

Genes: WP_000424181.1, EC2762100_RS19365, EC2762100_RS06235, WP_000799956.1, EC2762100_RS04050, EC2762100_RS12120, WP_000224714.1, EC2762100_RS07230